Alanine and Aspartate Metabolism in Achromobacter xylosoxidans
Subsystem of Achromobacter xylosoxidans EHC_G1409 (cristalzucsd/Achromobacter_xylosoxidans), a genome-scale metabolic model of Achromobacter xylosoxidans. It holds 9 reactions and 8 genes.
The model file names no subsystems; reactions are grouped by the subsystem or pathway that their identifiers have in BiGG, VMH, KEGG or MetaCyc, so a group may be only a fragment of its pathway.

1. Alanine racemase, EC 5.1.1.1
   L-Alanine <=> D-Alanine  (cytoplasm)
   Genes: fig|222.369.peg.3222 or fig|222.369.peg.1415

2. D-Amino acid dehydrogenase, EC 1.4.99.1
   H2O + D-Alanine + FAD => FADH2 + Ammonium + Pyruvate  (cytoplasm)
   Genes: fig|222.369.peg.2817

3. L-alanine transaminase, EC 2.6.1.2
   2-Oxoglutarate + L-Alanine <=> L-Glutamate + Pyruvate  (cytoplasm)
   Genes: fig|222.369.peg.2456

4. Aspartate transaminase, EC 2.6.1.1
   2-Oxoglutarate + L-Aspartate <=> L-Glutamate + Oxaloacetate  (cytoplasm)
   Genes: fig|222.369.peg.1564 or fig|222.369.peg.1564

5. L-asparaginase, EC 3.5.1.38, 3.5.5.4, 3.5.1.1
   H2O + L-Asparagine => Ammonium + L-Aspartate  (periplasm)
   Genes: fig|222.369.peg.442

6. L-aspartase, EC 4.3.1.1
   L-Aspartate => Ammonium + Fumarate  (cytoplasm)
   Genes: fig|222.369.peg.4174

7. L-asparaginase, EC 3.5.1.38, 3.5.5.4, 3.5.1.1
   H2O + L-Asparagine => L-Aspartate + Ammonium  (cytoplasm)
   Genes: fig|222.369.peg.442

8. Asparagine synthetase, EC 6.3.1.1, 6.3.5.4
   L-Aspartate + Ammonium + ATP => H+ + Diphosphate + AMP + L-Asparagine  (cytoplasm)
   Genes: fig|222.369.peg.945

9. Asparagine synthase (glutamine-hydrolysing), EC 6.3.5.4
   L-Aspartate + ATP + L-Glutamine + H2O => H+ + Diphosphate + L-Glutamate + AMP + L-Asparagine  (cytoplasm)
   Genes: fig|222.369.peg.945

Genes: fig|222.369.peg.3222, fig|222.369.peg.1415, fig|222.369.peg.2456, fig|222.369.peg.1564, fig|222.369.peg.4174, fig|222.369.peg.442, fig|222.369.peg.945, fig|222.369.peg.2817